376_genome (pavan-kumar-s/community_modelling): L-glutamate degradation IX (via 4-aminobutanoate)
Organism: an organism or community that the file does not name
3 reactions and 3 genes.

1. L-glutamate 1-carboxy-lyase (4-aminobutanoate-forming), EC 4.1.1.15
   H+ + L-Glutamate => CO2 + GABA  (cytosol)
   Genes: NODE_9_18737_17472
   KEGG R00261; MetaNetX MNXR95942

2. L-aspartate 1-carboxy-lyase (beta-alanine-forming), EC 4.1.1.15
   H+ + L-Aspartate => CO2 + beta-Alanine  (cytosol)
   Genes: NODE_2_847970_847623 or NODE_9_18737_17472
   KEGG R00489; MetaNetX MNXR96077

3. 3-Sulfo-L-alanine carboxy-lyase (taurine-forming), EC 4.1.1.29
   H+ + L-Cysteate => CO2 + Taurine  (cytosol)
   Genes: NODE_6_334927_335979 or NODE_9_18737_17472
   KEGG R01682; MetaNetX MNXR101032